One subsystem of AGORA2 Escherichia coli KTE157, a genome-scale metabolic model of Escherichia coli KTE157, version 2.01: 4 reactions and 9 genes.

1. Diphosphomevalonate Decarboxylase, Cytosol
   (R)-5-Diphosphomevalonate + ATP -> ADP + CO2 + Isopentenyl diphosphate + phosphate  (cytosol)
   Genes: WP_000137654.1

2. Isopentenyl-Diphosphate D-Isomerase, EC 5.3.3.2
   Isopentenyl diphosphate <-> Dimethylallyl diphosphate  (cytosol)
   Genes: WP_001774038.1 or WKC_RS09995

3. (2E,6E)-farnesyl-diphosphate diphosphate-lyase(alpha-farnesene-forming)
   Farnesyl diphosphate <-> alpha-Farnesene + Diphosphate  (cytosol)
   Genes: WP_001374741.1 or WKC_RS12515

4. Mevalonate Kinase (ATP) Cytosol
   ATP + (R)-mevalonate -> (R)-5-phosphonatomevalonate(3-) + ADP + H+  (cytosol)
   Genes: WKC_RS12420 or WKC_RS10625 or WP_001219315.1 or WP_000559088.1

Genes: WP_000137654.1, WP_001374741.1, WKC_RS12515, WP_001774038.1, WKC_RS09995, WKC_RS12420, WKC_RS10625, WP_001219315.1, WP_000559088.1

Subsystem: Squalene and cholesterol synthesis